Lactobacillus curieae CCTCC M 2011381 (Tjmoutinho/Lactobacillus): Peptidoglycan biosynthesis
Organism: Lentilactobacillus curieae
7 reactions and 4 genes.
The model file names no subsystems; reactions are grouped by the subsystem or pathway that their identifiers have in BiGG, VMH, KEGG or MetaCyc, so a group may be only a fragment of its pathway.

1. UDP-N-acetylmuramoyl-L-alanyl-D-glutamate:L-lysine gamma-ligase (ADP-forming) (rxn02009_c), EC 6.3.2.7
   ATP + L-Lysine + UDP-N-acetylmuramoyl-L-alanyl-D-glutamate <=> ADP + Phosphate + H+ + UDP-N-acetylmuramoyl-L-alanyl-D-glutamyl-L-lysine  (cytosol)
   Genes: 1138822_._4_._peg_._1101

2. Undecaprenyl-diphosphate phosphohydrolase (rxn03901_c), EC 3.6.1.27
   H2O + Bactoprenyl diphosphate => Phosphate + 2 H+ + Undecaprenylphosphate  (cytosol)

3. UDPMurAc(oyl-L-Ala-D-gamma-Glu-L-Lys-D-Ala-D-Ala):undecaprenyl-phosphate phospho-N-acetylmuramoyl-pentapeptide-transferase (rxn03903_c), EC 2.7.8.13
   Undecaprenylphosphate + UDPMurAc(oyl-L-Ala-D-gamma-Glu-L-Lys-D-Ala-D-Ala) <=> UMP + MurAc(oyl-L-Ala-D-gamma-Glu-L-Lys-D-Ala-D-Ala)-diphospho- undecaprenol  (cytosol)
   Genes: 1138822_._4_._peg_._1910

4. UDP-N-acetylmuramoyl-L-alanyl-gamma-D-glutamyl-meso-2,6-diaminopimeloyl-D-alanyl-D-alanine:undecaprenyl-phosphate phospho-N-acetylmuramoyl-pentapeptide-transferase (rxn03904_c), EC 2.7.8.13
   Undecaprenylphosphate + UDP-N-acetylmuramoyl-L-alanyl-D-glutamyl-6-carboxy-L-lysyl-D-alanyl- D-alanine <=> UMP + Undecaprenyl-diphospho-N-acetylmuramoyl-L-alanyl-D-glutamyl-meso-2-6-diaminopimeloyl-D-alanyl-D-alanine  (cytosol)
   Genes: 1138822_._4_._peg_._1910

5. UDP-N-acetyl-D-glucosamine:undecaprenyl-diphospho-N-acetylmuramoyl-L-alanyl-gamma-D-glutamyl-meso-2,6-diaminopimeloyl-D-alanyl-D-alanine 4-beta-N-acetylglucosaminlytransferase (rxn03408_c), EC 2.4.1.227
   UDP-N-acetylglucosamine + Undecaprenyl-diphospho-N-acetylmuramoyl-L-alanyl-D-glutamyl-meso-2-6-diaminopimeloyl-D-alanyl-D-alanine <=> UDP + Undecaprenyl-diphospho-N-acetylmuramoyl--N-acetylglucosamine-L-ala-D-glu-meso-2-6-diaminopimeloyl-D-ala-D-ala  (cytosol)
   Genes: 1138822_._4_._peg_._1908

6. UDP-N-acetyl-D-glucosamine:N-acetyl-alpha-D-muramyl(oyl-L-Ala-gamma-D-Glu-L-Lys-D-Ala-D-Ala)-diphosphoundecaprenol 4-beta-N-acetylglucosaminlytransferase (rxn03933_c), EC 2.4.1.227
   UDP-N-acetylglucosamine + MurAc(oyl-L-Ala-D-gamma-Glu-L-Lys-D-Ala-D-Ala)-diphospho- undecaprenol <=> UDP + Undecaprenyl-diphospho-N-acetylmuramoyl-(N-acetylglucosamine)-L-alanyl-gamma-D-glutamyl-L-lysyl-D-alanyl-D-alanine  (cytosol)
   Genes: 1138822_._4_._peg_._1908

7. Undecaprenyl-diphospho-N-acetylmuramoyl-(N-acetylglucosamine)-L-alanyl-gamma-D-glutamyl-L-lysyl-D-alanyl-D-alanine:ammonia ligase (ADP-forming) (rxn03407_c), EC 6.3.5.-
   ATP + NH3 + Undecaprenyl-diphospho-N-acetylmuramoyl-(N-acetylglucosamine)-L-alanyl-gamma-D-glutamyl-L-lysyl-D-alanyl-D-alanine => ADP + Phosphate + H+ + Undecaprenyl-diphospho-N-acetylmuramoyl-(N-acetylglucosamine)-L-alanyl-D-isoglutaminyl-L-lysyl-D-alanyl-D-alanine  (cytosol)
   Genes: 1138822_._4_._peg_._1092

Genes: 1138822_._4_._peg_._1908, 1138822_._4_._peg_._1910, 1138822_._4_._peg_._1101, 1138822_._4_._peg_._1092